Transport, ER to ER membrane in Yarrowia lipolytica
Subsystem of Genome-scale model of Yarrowia lipolytica W29 (yhong075-sketch/iyali26_gem), a genome-scale metabolic model of Yarrowia lipolytica. It holds 4 reactions.

- lignoceric acid [endosomal membrane] <-> lignoceric acid [endoplasmic reticulum]. lignoceric acid transport, ER membrane-ER, no gene assigned.
- cerotic acid [endosomal membrane] <-> cerotic acid [endoplasmic reticulum]. cerotic acid transport, ER membrane-ER, no gene assigned.
- ergosterol [endoplasmic reticulum] <-> ergosterol [endosomal membrane]. ergosterol transport, ER-ER membrane, no gene assigned. MetaNetX MNXR97950.
- phosphate [endoplasmic reticulum] -> phosphate [endosomal membrane]. phosphate transport, ER-ER membrane, no gene assigned. Rhea 32823, 32824; MetaNetX MNXR146072.